# Carbon metabolism - Enterobacter mori
KEGG pathway emor01200
Organism: Enterobacter mori (Prokaryotes > Bacteria > Enterobacteria > Enterobacter)
Derived from the reference map by orthology, which does not show that the pathway is active here.
Class: Pathway map

Carbon metabolism is the most basic aspect of life. This map presents an overall view of central carbon metabolism, where the number of carbons is shown for each compound denoted by a circle, excluding a cofactor (CoA, CoM, THF, or THMPT) that is replaced by an asterisk. The map contains carbon utilization pathways of glycolysis (map00010), pentose phosphate pathway (map00030), and citrate cycle (map00020), and six known carbon fixation pathways (map00710 and map00720) as well as some pathways of methane metabolism (map00680). The six carbon fixation pathways are: (1) reductive pentose phosphate cycle (Calvin cycle) in plants and cyanobacteria that perform oxygenic photosynthesis, (2) reductive citrate cycle in photosynthetic green sulfur bacteria and some chemolithoautotrophs, (3) 3-hydroxypropionate bi-cycle in photosynthetic green nonsulfur bacteria, two variants of 4-hydroxybutyrate pathways in Crenarchaeota called (4) hydroxypropionate-hydroxybutyrate cycle and (5) dicarboxylate-hydroxybutyrate cycle, and (6) reductive acetyl-CoA pathway in methanogenic bacteria.

[Pentose phosphate pathway (Pentose phosphate cycle) (module M00004, complete in this genome)]
1) beta-D-Glucose 6-phosphate => D-Glucono-1,5-lactone 6-phosphate. beta-D-Glucose 6-phosphate + NADP+ <=> D-Glucono-1,5-lactone 6-phosphate + NADPH + H+ (R02736, EC 1.1.1.363, 1.1.1.49). Catalysed by glucose-6-phosphate 1-dehydrogenase: zwf (L6Y89_13000). Alternatively: beta-D-Glucose 6-phosphate + NAD+ <=> D-Glucono-1,5-lactone 6-phosphate + NADH + H+ (R10907, EC 1.1.1.363). Catalysed by glucose-6-phosphate 1-dehydrogenase: zwf.
2) D-Glucono-1,5-lactone 6-phosphate => 6-Phospho-D-gluconate. D-Glucono-1,5-lactone 6-phosphate + H2O <=> 6-Phospho-D-gluconate (R02035, EC 3.1.1.31). Catalysed by 6-phosphogluconolactonase: L6Y89_02330, pgl (L6Y89_06450).
3) 6-Phospho-D-gluconate => D-Ribulose 5-phosphate. 6-Phospho-D-gluconate + NADP+ <=> D-Ribulose 5-phosphate + CO2 + NADPH + H+ (R01528, EC 1.1.1.44). Catalysed by 6-phosphogluconate dehydrogenase: gndA (L6Y89_14165). Alternatively: 6-Phospho-D-gluconate + NAD+ <=> D-Ribulose 5-phosphate + CO2 + NADH + H+ (R10221, EC 1.1.1.343). Catalysed by 6-phosphogluconate dehydrogenase: gndA.
4) D-Ribulose 5-phosphate <=> D-Xylulose 5-phosphate (R01529, EC 5.1.3.1). Catalysed by ribulose-phosphate 3-epimerase: rpe (L6Y89_20475).
5) From the product of step 3: D-Ribulose 5-phosphate <=> D-Ribose 5-phosphate. D-Ribose 5-phosphate <=> D-Ribulose 5-phosphate (R01056, EC 5.3.1.6). Catalysed by ribose 5-phosphate isomerase A: rpiA (L6Y89_17945).
6) D-Ribose 5-phosphate + D-Xylulose 5-phosphate <=> Sedoheptulose 7-phosphate + D-Glyceraldehyde 3-phosphate. Sedoheptulose 7-phosphate + D-Glyceraldehyde 3-phosphate <=> D-Ribose 5-phosphate + D-Xylulose 5-phosphate (R01641, EC 2.2.1.1). Catalysed by transketolase: L6Y89_15225, L6Y89_15230, tkt (L6Y89_15705), tkt (L6Y89_17985).
7) Sedoheptulose 7-phosphate + D-Glyceraldehyde 3-phosphate <=> D-Erythrose 4-phosphate + D-Fructose 6-phosphate (R08575, EC 2.2.1.2). Catalysed by transaldolase: tal (L6Y89_03195), tal (L6Y89_15700).
8) D-Erythrose 4-phosphate + D-Xylulose 5-phosphate <=> D-Fructose 6-phosphate + D-Glyceraldehyde 3-phosphate. D-Fructose 6-phosphate + D-Glyceraldehyde 3-phosphate <=> D-Erythrose 4-phosphate + D-Xylulose 5-phosphate (R01067, EC 2.2.1.1). Catalysed by transketolase: L6Y89_15225, L6Y89_15230, tkt.
9) D-Fructose 6-phosphate <=> alpha-D-Glucose 6-phosphate. alpha-D-Glucose 6-phosphate <=> D-Fructose 6-phosphate (R13199, EC 5.3.1.9). Catalysed by glucose-6-phosphate isomerase: pgi (L6Y89_01265).
10) alpha-D-Glucose 6-phosphate <=> beta-D-Glucose 6-phosphate (R02739, EC 5.3.1.9). Catalysed by glucose-6-phosphate isomerase: pgi.

[Glycolysis (Embden-Meyerhof pathway), glucose => pyruvate (module M00001, complete in this genome)]
1) alpha-D-Glucose => alpha-D-Glucose 6-phosphate. ATP + alpha-D-Glucose <=> ADP + alpha-D-Glucose 6-phosphate (R01786, EC 2.7.1.2). Catalysed by glucokinase: glk (L6Y89_15490).
2) alpha-D-Glucose 6-phosphate <=> D-Fructose 6-phosphate. Reaction R13199 (pgi), as in step 9 of module M00004.
3) D-Fructose 6-phosphate => D-Fructose 1,6-bisphosphate. ATP + D-Fructose 6-phosphate <=> ADP + D-Fructose 1,6-bisphosphate (R00756, EC 2.7.1.11). Catalysed by 6-phosphofructokinase 1: pfkA (L6Y89_21805); 6-phosphofructokinase 2: pfkB (L6Y89_08820).
4) D-Fructose 1,6-bisphosphate <=> Glycerone phosphate + D-Glyceraldehyde 3-phosphate (R01068, EC 4.1.2.13). Catalysed by fructose-bisphosphate aldolase, class II: L6Y89_01530, fbaA (L6Y89_17970); fructose-bisphosphate aldolase, class I: fbaB (L6Y89_14435).
5) Glycerone phosphate <=> D-Glyceraldehyde 3-phosphate. D-Glyceraldehyde 3-phosphate <=> Glycerone phosphate (R01015, EC 5.3.1.1). Catalysed by triosephosphate isomerase (TIM): tpiA (L6Y89_21785).
6) D-Glyceraldehyde 3-phosphate <=> 3-Phospho-D-glyceroyl phosphate. D-Glyceraldehyde 3-phosphate + Orthophosphate + NAD+ <=> 3-Phospho-D-glyceroyl phosphate + NADH + H+ (R01061, EC 1.2.1.12). Catalysed by glyceraldehyde 3-phosphate dehydrogenase (phosphorylating): gapA (L6Y89_08580), gap (L6Y89_10410), gap (L6Y89_12640).
7) 3-Phospho-D-glyceroyl phosphate <=> 3-Phospho-D-glycerate. ATP + 3-Phospho-D-glycerate <=> ADP + 3-Phospho-D-glyceroyl phosphate (R01512, EC 2.7.2.3). Catalysed by phosphoglycerate kinase: pgk (L6Y89_17975).
8) 3-Phospho-D-glycerate <=> 2-Phospho-D-glycerate. 2-Phospho-D-glycerate <=> 3-Phospho-D-glycerate (R01518, EC 5.4.2.11, 5.4.2.12). Catalysed by 2,3-bisphosphoglycerate-dependent phosphoglycerate mutase: gpmA (L6Y89_06390); 2,3-bisphosphoglycerate-independent phosphoglycerate mutase: gpmM (L6Y89_00580); 2,3-bisphosphoglycerate-dependent phosphoglycerate mutase: gpmB (L6Y89_03115).
9) 2-Phospho-D-glycerate <=> Phosphoenolpyruvate. 2-Phospho-D-glycerate <=> Phosphoenolpyruvate + H2O (R00658, EC 4.2.1.11). Catalysed by enolase 1/2/3: eno (L6Y89_17265).
10) Phosphoenolpyruvate => Pyruvate. ATP + Pyruvate <=> ADP + Phosphoenolpyruvate (R00200, EC 2.7.1.40). Catalysed by pyruvate kinase: pykF (L6Y89_09110), pyk (L6Y89_13010).

[Citrate cycle (TCA cycle, Krebs cycle) (module M00009, complete in this genome)]
1) Acetyl-CoA + Oxaloacetate <=> Citrate. Citrate + CoA <=> Acetyl-CoA + H2O + Oxaloacetate (R00351, EC 2.3.3.1). Catalysed by citrate synthase: L6Y89_06225.
2) Citrate => Isocitrate. Citrate <=> cis-Aconitate + H2O (R01325, EC 4.2.1.3). Catalysed by aconitate hydratase 2 / 2-methylisocitrate dehydratase: acnB (L6Y89_03650); aconitate hydratase A / 2-methylisocitrate dehydratase: acnA (L6Y89_11925). Then: Isocitrate <=> cis-Aconitate + H2O (R01900, EC 4.2.1.3). Catalysed by aconitate hydratase 2 / 2-methylisocitrate dehydratase: acnB; aconitate hydratase A / 2-methylisocitrate dehydratase: acnA. Alternatively: Citrate <=> Isocitrate (R01324, EC 4.2.1.3). Catalysed by aconitate hydratase 2 / 2-methylisocitrate dehydratase: acnB; aconitate hydratase A / 2-methylisocitrate dehydratase: acnA.
3) Isocitrate => 2-Oxoglutarate. Isocitrate + NADP+ <=> Oxalosuccinate + NADPH + H+ (R01899, EC 1.1.1.42). Catalysed by isocitrate dehydrogenase: icd (L6Y89_08485). Then: Oxalosuccinate <=> 2-Oxoglutarate + CO2 (R00268, EC 1.1.1.42). Catalysed by isocitrate dehydrogenase: icd. Alternatively: Isocitrate + NADP+ <=> 2-Oxoglutarate + CO2 + NADPH + H+ (R00267, EC 1.1.1.42). Catalysed by isocitrate dehydrogenase: icd.
4) 2-Oxoglutarate + Enzyme N6-(lipoyl)lysine => [Dihydrolipoyllysine-residue succinyltransferase] S-succinyldihydrolipoyllysine. 2-Oxoglutarate + Thiamin diphosphate <=> 3-Carboxy-1-hydroxypropyl-ThPP + CO2 (R00621, EC 1.2.4.2). Catalysed by 2-oxoglutarate dehydrogenase E1 component: sucA (L6Y89_06250). Then: 3-Carboxy-1-hydroxypropyl-ThPP + Enzyme N6-(lipoyl)lysine <=> [Dihydrolipoyllysine-residue succinyltransferase] S-succinyldihydrolipoyllysine + Thiamin diphosphate (R03316, EC 1.2.4.2). Catalysed by 2-oxoglutarate dehydrogenase E1 component: sucA. Alternatively: 2-Oxoglutarate + Enzyme N6-(lipoyl)lysine <=> [Dihydrolipoyllysine-residue succinyltransferase] S-succinyldihydrolipoyllysine + CO2 (R01700, EC 1.2.4.2). Catalysed by 2-oxoglutarate dehydrogenase E1 component: sucA.
5) [Dihydrolipoyllysine-residue succinyltransferase] S-succinyldihydrolipoyllysine => Succinyl-CoA + Enzyme N6-(dihydrolipoyl)lysine. Succinyl-CoA + Enzyme N6-(dihydrolipoyl)lysine <=> CoA + [Dihydrolipoyllysine-residue succinyltransferase] S-succinyldihydrolipoyllysine (R02570, EC 2.3.1.61). Catalysed by 2-oxoglutarate dehydrogenase E2 component (dihydrolipoamide succinyltransferase): odhB (L6Y89_06255).
6) Enzyme N6-(dihydrolipoyl)lysine => Enzyme N6-(lipoyl)lysine. Enzyme N6-(dihydrolipoyl)lysine + NAD+ <=> Enzyme N6-(lipoyl)lysine + NADH + H+ (R07618, EC 1.8.1.4). Catalysed by dihydrolipoyl dehydrogenase: lpdA (L6Y89_03630).
7) Succinyl-CoA <=> Succinate. ATP + Succinate + CoA <=> ADP + Orthophosphate + Succinyl-CoA (R00405, EC 6.2.1.5). Catalysed by succinyl-CoA synthetase alpha subunit: sucD (L6Y89_06265); succinyl-CoA synthetase beta subunit: sucC (L6Y89_06260).
8) Succinate <=> Fumarate. Quinone + Succinate <=> Hydroquinone + Fumarate (R02164, EC 1.3.5.1). Catalysed by succinate dehydrogenase flavoprotein subunit: sdhA (L6Y89_06240); succinate dehydrogenase iron-sulfur subunit: sdhB (L6Y89_06245); succinate dehydrogenase cytochrome b subunit: sdhC (L6Y89_06230); succinate dehydrogenase membrane anchor subunit: sdhD (L6Y89_06235); succinate dehydrogenase flavoprotein subunit: frdA (L6Y89_01805); succinate dehydrogenase iron-sulfur subunit: L6Y89_01800; succinate dehydrogenase subunit C: frdC (L6Y89_01795); succinate dehydrogenase subunit D: frdD (L6Y89_01790).
9) Fumarate <=> (S)-Malate. (S)-Malate <=> Fumarate + H2O (R01082, EC 4.2.1.2). Catalysed by fumarate hydratase, class I: L6Y89_09460, L6Y89_13600; fumarate hydratase, class II: fumC (L6Y89_09465).
10) (S)-Malate => Oxaloacetate. (S)-Malate + NAD+ <=> Oxaloacetate + NADH + H+ (R00342, EC 1.1.1.37). Catalysed by malate dehydrogenase: mdh (L6Y89_19805). Alternatively: (S)-Malate + Quinone <=> Oxaloacetate + Hydroquinone (R00361, EC 1.1.5.4). Catalysed by malate dehydrogenase (quinone): mqo (L6Y89_14925).

[Glyoxylate cycle (module M00012, complete in this genome)]
1) Acetyl-CoA + Oxaloacetate <=> Citrate. Reaction R00351 (L6Y89_06225), as in step 1 of module M00009.
2) Citrate => cis-Aconitate. Reaction R01325 (acnB, acnA), as in step 2 of module M00009.
3) cis-Aconitate => Isocitrate. Reaction R01900 (acnB, acnA), as in step 2 of module M00009.
4) Isocitrate => Glyoxylate. Isocitrate <=> Succinate + Glyoxylate (R00479, EC 4.1.3.1). Catalysed by isocitrate/methylisocitrate lyase: aceA (L6Y89_01210).
5) Acetyl-CoA + Glyoxylate <=> (S)-Malate. (S)-Malate + CoA <=> Acetyl-CoA + H2O + Glyoxylate (R00472, EC 2.3.3.9). Catalysed by malate synthase: aceB (L6Y89_01205).
6) (S)-Malate <=> Oxaloacetate. Reaction R00342 (mdh), as in step 10 of module M00009.

[Entner-Doudoroff pathway, glucose-6P => glyceraldehyde-3P + pyruvate (module M00008, complete in this genome)]
1) beta-D-Glucose 6-phosphate => D-Glucono-1,5-lactone 6-phosphate. Reaction R02736 (zwf), as in step 1 of module M00004.
2) D-Glucono-1,5-lactone 6-phosphate => 6-Phospho-D-gluconate. Reaction R02035 (L6Y89_02330, pgl), as in step 2 of module M00004.
3) 6-Phospho-D-gluconate => 2-Dehydro-3-deoxy-6-phospho-D-gluconate. 6-Phospho-D-gluconate <=> 2-Dehydro-3-deoxy-6-phospho-D-gluconate + H2O (R02036, EC 4.2.1.12). Catalysed by phosphogluconate dehydratase: edd (L6Y89_12995).
4) 2-Dehydro-3-deoxy-6-phospho-D-gluconate <=> D-Glyceraldehyde 3-phosphate + Pyruvate (R05605, EC 4.1.2.14). Catalysed by 2-dehydro-3-deoxyphosphogluconate aldolase / (4S)-4-hydroxy-2-oxoglutarate aldolase: kdgA (L6Y89_12990).

[Glycine cleavage system (module M00621, complete in this genome)]
1) Glycine + Lipoylprotein <=> [Protein]-S8-aminomethyldihydrolipoyllysine + CO2 (R03425, EC 1.4.4.2). Catalysed by glycine cleavage system P protein (glycine dehydrogenase): gcvP (L6Y89_17885).
2) [Protein]-S8-aminomethyldihydrolipoyllysine + Tetrahydrofolate <=> Dihydrolipoylprotein + 5,10-Methylenetetrahydrofolate + Ammonia (R04125, EC 2.1.2.10). Catalysed by glycine cleavage system T protein (aminomethyltransferase): gcvT (L6Y89_17895).
3) Dihydrolipoylprotein => Lipoylprotein. Dihydrolipoylprotein + NAD+ <=> Lipoylprotein + NADH + H+ (R03815, EC 1.8.1.4). Catalysed by dihydrolipoyl dehydrogenase: lpdA.
4) From the substrate of step 2: Glycine + Tetrahydrofolate => Ammonia + 5,10-Methylenetetrahydrofolate. Glycine + Tetrahydrofolate + NAD+ <=> 5,10-Methylenetetrahydrofolate + Ammonia + CO2 + NADH + H+ (R01221, EC 1.4.1.27). Catalysed by glycine cleavage system P protein (glycine dehydrogenase): gcvP; dihydrolipoyl dehydrogenase: lpdA; glycine cleavage system T protein (aminomethyltransferase): gcvT; glycine cleavage system H protein: gcvH (L6Y89_17890).

[Serine biosynthesis, glycerate-3P => serine (module M00020, complete in this genome)]
1) 3-Phospho-D-glycerate => 3-Phosphonooxypyruvate. 3-Phospho-D-glycerate + NAD+ <=> 3-Phosphonooxypyruvate + NADH + H+ (R01513, EC 1.1.1.95). Catalysed by D-3-phosphoglycerate dehydrogenase / 2-oxoglutarate reductase: serA (L6Y89_17940).
2) 3-Phosphonooxypyruvate => O-Phospho-L-serine. O-Phospho-L-serine + 2-Oxoglutarate <=> 3-Phosphonooxypyruvate + L-Glutamate (R04173, EC 2.6.1.52). Catalysed by phosphoserine aminotransferase: serC (L6Y89_07330).
3) O-Phospho-L-serine => L-Serine. O-Phospho-L-serine + H2O <=> L-Serine + Orthophosphate (R00582, EC 3.1.3.3). Catalysed by phosphoserine phosphatase: serB (L6Y89_03070).

[Pyruvate oxidation, pyruvate => acetyl-CoA (module M00307, complete in this genome)]
1) Pyruvate + Thiamin diphosphate => 2-(alpha-Hydroxyethyl)thiamine diphosphate. Pyruvate + Thiamin diphosphate <=> 2-(alpha-Hydroxyethyl)thiamine diphosphate + CO2 (R00014, EC 1.2.4.1). Catalysed by pyruvate dehydrogenase E1 component: aceE (L6Y89_03620).
2) 2-(alpha-Hydroxyethyl)thiamine diphosphate + Enzyme N6-(lipoyl)lysine <=> [Dihydrolipoyllysine-residue acetyltransferase] S-acetyldihydrolipoyllysine + Thiamin diphosphate (R03270, EC 1.2.4.1). Catalysed by pyruvate dehydrogenase E1 component: aceE.
3) [Dihydrolipoyllysine-residue acetyltransferase] S-acetyldihydrolipoyllysine => Acetyl-CoA + Enzyme N6-(dihydrolipoyl)lysine. Acetyl-CoA + Enzyme N6-(dihydrolipoyl)lysine <=> CoA + [Dihydrolipoyllysine-residue acetyltransferase] S-acetyldihydrolipoyllysine (R02569, EC 2.3.1.12). Catalysed by pyruvate dehydrogenase E2 component (dihydrolipoyllysine-residue acetyltransferase): aceF (L6Y89_03625).
  Alternative to steps 1-3: Pyruvate => Acetyl-CoA. Pyruvate + CoA + NAD+ <=> Acetyl-CoA + CO2 + NADH + H+ (R00209, EC 1.2.1.104). Catalysed by pyruvate dehydrogenase E1 component: aceE; dihydrolipoyl dehydrogenase: lpdA; pyruvate dehydrogenase E2 component (dihydrolipoyllysine-residue acetyltransferase): aceF. Alternatively: 2 Reduced ferredoxin + Acetyl-CoA + CO2 + 2 H+ <=> 2 Oxidized ferredoxin + Pyruvate + CoA (R01196, EC 1.2.7.1). Catalysed by pyruvate-ferredoxin/flavodoxin oxidoreductase: nifJ (L6Y89_11605). Alternatively: Pyruvate + CoA + Oxidized flavodoxin <=> Acetyl-CoA + CO2 + Reduced flavodoxin (R10866, EC 1.2.8.1). Catalysed by pyruvate-ferredoxin/flavodoxin oxidoreductase: nifJ.
4) Enzyme N6-(dihydrolipoyl)lysine => Enzyme N6-(lipoyl)lysine. Reaction R07618 (lpdA), as in step 6 of module M00009.

[Cysteine biosynthesis, serine => cysteine (module M00021, complete in this genome)]
1) L-Serine => O-Acetyl-L-serine. L-Serine + Acetyl-CoA <=> O-Acetyl-L-serine + CoA (R00586, EC 2.3.1.30). Catalysed by serine O-acetyltransferase: cysE (L6Y89_00605).
2) O-Acetyl-L-serine + Hydrogen sulfide => L-Cysteine. O-Acetyl-L-serine + Hydrogen sulfide <=> L-Cysteine + Acetate (R00897, EC 2.5.1.47). Catalysed by cysteine synthase: cysK (L6Y89_15615).

[Phosphate acetyltransferase-acetate kinase pathway, acetyl-CoA => acetate (module M00579, complete in this genome)]
1) Acetyl-CoA <=> Acetyl phosphate. Acetyl-CoA + Orthophosphate <=> CoA + Acetyl phosphate (R00230, EC 2.3.1.8). Catalysed by phosphate acetyltransferase: pta (L6Y89_15220).
2) Acetyl phosphate <=> Acetate. ATP + Acetate <=> ADP + Acetyl phosphate (R00315, EC 2.7.2.1). Catalysed by acetate kinase: ackA (L6Y89_15215).

[Reductive pentose phosphate cycle (Calvin cycle) (module M00165, partly present)]
1) CO2 + D-Ribulose 1,5-bisphosphate => 3-Phospho-D-glycerate. Reaction R00024. No gene is listed for this step.
2) 3-Phospho-D-glycerate <=> 3-Phospho-D-glyceroyl phosphate. Reaction R01512 (pgk), as in step 7 of module M00001.
3) 3-Phospho-D-glyceroyl phosphate <=> D-Glyceraldehyde 3-phosphate. Reaction R01061 (gapA, gap), as in step 6 of module M00001.
4) D-Glyceraldehyde 3-phosphate <=> Glycerone phosphate. Reaction R01015 (tpiA), as in step 5 of module M00001.
5) D-Glyceraldehyde 3-phosphate + Glycerone phosphate <=> D-Fructose 1,6-bisphosphate. Reaction R01068 (L6Y89_01530, fbaA, fbaB), as in step 4 of module M00001.
6) D-Fructose 1,6-bisphosphate => D-Fructose 6-phosphate. D-Fructose 1,6-bisphosphate + H2O <=> D-Fructose 6-phosphate + Orthophosphate (R00762, EC 3.1.3.11). Catalysed by fructose-1,6-bisphosphatase II: glpX (L6Y89_21765); fructose-1,6-bisphosphatase I: fbp (L6Y89_02260).
7) D-Fructose 6-phosphate + D-Glyceraldehyde 3-phosphate <=> D-Erythrose 4-phosphate + D-Xylulose 5-phosphate. Reaction R01067 (L6Y89_15225, L6Y89_15230, tkt), as in step 8 of module M00004.
8) D-Erythrose 4-phosphate + Glycerone phosphate => Sedoheptulose 1,7-bisphosphate. Sedoheptulose 1,7-bisphosphate <=> Glycerone phosphate + D-Erythrose 4-phosphate (R01829, EC 4.1.2.13). Catalysed by fructose-bisphosphate aldolase, class II: L6Y89_01530, fbaA; fructose-bisphosphate aldolase, class I: fbaB.
9) From the product of step 7: D-Erythrose 4-phosphate + D-Fructose 6-phosphate <=> Sedoheptulose 7-phosphate + D-Glyceraldehyde 3-phosphate. Reaction R08575 (tal), as in step 7 of module M00004.
10) From the product of step 8: Sedoheptulose 1,7-bisphosphate => Sedoheptulose 7-phosphate. Reaction R01845. No gene is listed for this step.
11) Sedoheptulose 7-phosphate + D-Glyceraldehyde 3-phosphate <=> D-Ribose 5-phosphate + D-Xylulose 5-phosphate. Reaction R01641 (L6Y89_15225, L6Y89_15230, tkt), as in step 6 of module M00004.
12) D-Ribose 5-phosphate <=> D-Ribulose 5-phosphate. Reaction R01056 (rpiA), as in step 5 of module M00004.
13) From the product of step 11: D-Xylulose 5-phosphate <=> D-Ribulose 5-phosphate. Reaction R01529 (rpe), as in step 4 of module M00004.
14) D-Ribulose 5-phosphate => D-Ribulose 1,5-bisphosphate. ATP + D-Ribulose 5-phosphate <=> ADP + D-Ribulose 1,5-bisphosphate (R01523, EC 2.7.1.19). Catalysed by phosphoribulokinase: L6Y89_20395.

[Reductive citrate cycle (Arnon-Buchanan cycle) (module M00173, partly present)]
1) Acetyl-CoA <=> Pyruvate. Reaction R01196 (nifJ), as in the alternative to steps 1-3 of module M00307. Alternatively: Reaction R10866 (nifJ), as in the alternative to steps 1-3 of module M00307.
2) Pyruvate => Phosphoenolpyruvate. ATP + Pyruvate + H2O <=> AMP + Phosphoenolpyruvate + Orthophosphate (R00199, EC 2.7.9.2). Catalysed by pyruvate, water dikinase: ppsA (L6Y89_08955).
3) Phosphoenolpyruvate => Oxaloacetate. Orthophosphate + Oxaloacetate <=> H2O + Phosphoenolpyruvate + CO2 (R00345, EC 4.1.1.31). Catalysed by phosphoenolpyruvate carboxylase: ppc (L6Y89_21665).
4) Oxaloacetate <=> (S)-Malate. Reaction R00342 (mdh), as in step 10 of module M00009.
5) (S)-Malate <=> Fumarate. Reaction R01082 (L6Y89_09460, L6Y89_13600, fumC), as in step 9 of module M00009.
6) Fumarate <=> Succinate. Reaction R02164 (sdhA, sdhB, sdhC, sdhD, frdA, L6Y89_01800, frdC, frdD), as in step 8 of module M00009.
7) Succinate <=> Succinyl-CoA. Reaction R00405 (sucD, sucC), as in step 7 of module M00009.
8) Succinyl-CoA <=> 2-Oxoglutarate. Reaction R01197. No gene is listed for this step.
9) 2-Oxoglutarate <=> Isocitrate. Reaction R00267 (icd), as in step 3 of module M00009.
10) Isocitrate => cis-Aconitate. Reaction R01900 (acnB, acnA), as in step 2 of module M00009.
11) cis-Aconitate => Citrate. Reaction R01325 (acnB, acnA), as in step 2 of module M00009.
12) Citrate => (3S)-Citryl-CoA. Reaction R01322. No gene is listed for this step.
13) (3S)-Citryl-CoA => Oxaloacetate + Acetyl-CoA. Reaction R00354. No gene is listed for this step.

[Formaldehyde assimilation, serine pathway (module M00346, partly present)]
1) Glycine => L-Serine. 5,10-Methylenetetrahydrofolate + Glycine + H2O <=> Tetrahydrofolate + L-Serine (R00945, EC 2.1.2.1). Catalysed by glycine hydroxymethyltransferase: L6Y89_16175.
2) L-Serine => Hydroxypyruvate. Reaction R00588. No gene is listed for this step.
3) Hydroxypyruvate => D-Glycerate. Reaction R01388. No gene is listed for this step.
4) D-Glycerate => 2-Phospho-D-glycerate. D-Glycerate + ATP <=> 2-Phospho-D-glycerate + ADP (R08572, EC 2.7.1.165). Catalysed by glycerate 2-kinase: L6Y89_11375.
5) 2-Phospho-D-glycerate <=> Phosphoenolpyruvate. Reaction R00658 (eno), as in step 9 of module M00001.
6) Phosphoenolpyruvate => Oxaloacetate. Reaction R00345 (ppc), as in step 3 of module M00173.
7) Oxaloacetate <=> (S)-Malate. Reaction R00342 (mdh), as in step 10 of module M00009.
8) (S)-Malate => L-Malyl-CoA. Reaction R01256. No gene is listed for this step.
9) L-Malyl-CoA <=> Glyoxylate. Reaction R00473. No gene is listed for this step.
10) Glyoxylate => Glycine. Reaction R00588. No gene is listed for this step.

[Further reactions]
  Acetyl-CoA => Malonyl-CoA. ATP + Acetyl-CoA + HCO3- <=> ADP + Orthophosphate + Malonyl-CoA (R00742, EC 6.4.1.2). Catalysed by acetyl-CoA carboxylase, biotin carboxylase subunit: accC (L6Y89_19920); acetyl-CoA carboxylase carboxyl transferase subunit alpha: accA (L6Y89_03935); acetyl-CoA carboxylase carboxyl transferase subunit beta: accD (L6Y89_15340); acetyl-CoA carboxylase biotin carboxyl carrier protein: accB (L6Y89_19915).
  3-Hydroxypropionyl-CoA => Propenoyl-CoA. 3-Hydroxypropionyl-CoA <=> Propenoyl-CoA + H2O (R03045, EC 4.2.1.17). Catalysed by 3-hydroxyacyl-CoA dehydrogenase / enoyl-CoA hydratase / 3-hydroxybutyryl-CoA epimerase: fadJ (L6Y89_15425); 3-hydroxyacyl-CoA dehydrogenase / enoyl-CoA hydratase / 3-hydroxybutyryl-CoA epimerase / enoyl-CoA isomerase: fadB (L6Y89_21270).
  Crotonoyl-CoA <=> (S)-3-Hydroxybutanoyl-CoA. (S)-3-Hydroxybutanoyl-CoA <=> Crotonoyl-CoA + H2O (R03026, EC 4.2.1.17). Catalysed by 3-hydroxyacyl-CoA dehydrogenase / enoyl-CoA hydratase / 3-hydroxybutyryl-CoA epimerase: fadJ; 3-hydroxyacyl-CoA dehydrogenase / enoyl-CoA hydratase / 3-hydroxybutyryl-CoA epimerase / enoyl-CoA isomerase: fadB.
  (S)-3-Hydroxybutanoyl-CoA <=> Acetoacetyl-CoA. (S)-3-Hydroxybutanoyl-CoA + NAD+ <=> Acetoacetyl-CoA + NADH + H+ (R01975, EC 1.1.1.35). Catalysed by 3-hydroxyacyl-CoA dehydrogenase / enoyl-CoA hydratase / 3-hydroxybutyryl-CoA epimerase: fadJ; 3-hydroxyacyl-CoA dehydrogenase / enoyl-CoA hydratase / 3-hydroxybutyryl-CoA epimerase / enoyl-CoA isomerase: fadB.
  Acetoacetyl-CoA <=> Acetyl-CoA. 2 Acetyl-CoA <=> CoA + Acetoacetyl-CoA (R00238, EC 2.3.1.9). Catalysed by acetyl-CoA C-acetyltransferase: L6Y89_17615.
  Hydrogen peroxide => Oxygen. 2 Hydrogen peroxide <=> Oxygen + 2 H2O (R00009, EC 1.11.1.6). Catalysed by catalase: katE (L6Y89_08775), L6Y89_09935.
  (S)-Malate <=> Pyruvate. (S)-Malate + NAD+ <=> Pyruvate + CO2 + NADH + H+ (R00214, EC 1.1.1.38). Catalysed by malate dehydrogenase (oxaloacetate-decarboxylating): L6Y89_11155.
  Acetate => Acetyl-CoA. ATP + Acetate + CoA <=> AMP + Diphosphate + Acetyl-CoA (R00235, EC 6.2.1.1). Catalysed by acetyl-CoA synthetase: acs (L6Y89_01490).
  CO2 => Formate. CO2 + Hydrogen <=> Formate (R12754, EC 1.17.98.5). Catalysed by formate dehydrogenase (hydrogenase) / hydrogen-dependent carbon dioxide reductase: fdhF (L6Y89_01515), fdhF (L6Y89_09040).
  10-Formyltetrahydrofolate => 5,10-Methenyltetrahydrofolate. 5,10-Methenyltetrahydrofolate + H2O <=> 10-Formyltetrahydrofolate + H+ (R01655, EC 3.5.4.9). Catalysed by methylenetetrahydrofolate dehydrogenase (NADP+) / methenyltetrahydrofolate cyclohydrolase: folD (L6Y89_05210).
  5,10-Methenyltetrahydrofolate => 5,10-Methylenetetrahydrofolate. 5,10-Methylenetetrahydrofolate + NADP+ <=> 5,10-Methenyltetrahydrofolate + NADPH (R01220, EC 1.5.1.5). Catalysed by methylenetetrahydrofolate dehydrogenase (NADP+) / methenyltetrahydrofolate cyclohydrolase: folD.
  5,10-Methylenetetrahydrofolate => 5-Methyltetrahydrofolate. 5-Methyltetrahydrofolate + NAD+ <=> 5,10-Methylenetetrahydrofolate + NADH + H+ (R07168, EC 1.5.1.54). Catalysed by methylenetetrahydrofolate reductase (NADH): metF (L6Y89_21690).
  3-Oxopropanoate => Acetyl-CoA. 3-Oxopropanoate + CoA + NAD+ <=> Acetyl-CoA + CO2 + NADH + H+ (R00705, EC 1.2.1.18, 1.2.1.27). Catalysed by malonate-semialdehyde dehydrogenase (acetylating) / methylmalonate-semialdehyde dehydrogenase: L6Y89_15950.
  3-Oxopropanoate => Acetyl-CoA. 3-Oxopropanoate + CoA + NADP+ <=> Acetyl-CoA + CO2 + NADPH + H+ (R00706, EC 1.2.1.18). Catalysed by malonate-semialdehyde dehydrogenase (acetylating) / methylmalonate-semialdehyde dehydrogenase: L6Y89_15950.
  2-Dehydro-3-deoxy-D-gluconate => 2-Dehydro-3-deoxy-6-phospho-D-gluconate. ATP + 2-Dehydro-3-deoxy-D-gluconate <=> ADP + 2-Dehydro-3-deoxy-6-phospho-D-gluconate (R01541, EC 2.7.1.45). Catalysed by 2-dehydro-3-deoxygluconokinase: L6Y89_00945, L6Y89_21145.
  Oxaloacetate => Phosphoenolpyruvate. ATP + Oxaloacetate <=> ADP + Phosphoenolpyruvate + CO2 (R00341, EC 4.1.1.49). Catalysed by phosphoenolpyruvate carboxykinase (ATP): pckA (L6Y89_20555).
  (S)-Malate <=> Pyruvate + CO2. (S)-Malate + NADP+ <=> Pyruvate + CO2 + NADPH + H+ (R00216, EC 1.1.1.40). Catalysed by malate dehydrogenase (oxaloacetate-decarboxylating)(NADP+): maeB (L6Y89_15695).
  D-Ribose 5-phosphate <=> 5-Phospho-alpha-D-ribose 1-diphosphate. ATP + D-Ribose 5-phosphate <=> AMP + 5-Phospho-alpha-D-ribose 1-diphosphate (R01049, EC 2.7.6.1). Catalysed by ribose-phosphate pyrophosphokinase: prs (L6Y89_12385).
  (Z)-But-2-ene-1,2,3-tricarboxylate <=> (2S,3R)-3-Hydroxybutane-1,2,3-tricarboxylate. (2S,3R)-3-Hydroxybutane-1,2,3-tricarboxylate <=> (Z)-But-2-ene-1,2,3-tricarboxylate + H2O (R04425, EC 4.2.1.99). Catalysed by aconitate hydratase 2 / 2-methylisocitrate dehydratase: acnB; aconitate hydratase A / 2-methylisocitrate dehydratase: acnA.
  Succinate semialdehyde <=> 4-Hydroxybutanoic acid. 4-Hydroxybutanoic acid + NAD+ <=> Succinate semialdehyde + NADH + H+ (R01644, EC 1.1.1.61). Catalysed by 4-hydroxybutyrate dehydrogenase / sulfolactaldehyde 3-reductase: yihU (L6Y89_22015).
  (S)-3-Hydroxybutanoyl-CoA <=> Acetoacetyl-CoA. (S)-3-Hydroxybutanoyl-CoA + NADP+ <=> Acetoacetyl-CoA + NADPH + H+ (R01976, EC 1.1.1.157). Catalysed by 3-hydroxybutyryl-CoA dehydrogenase: paaC (L6Y89_10140).
  2-Oxoglutarate => Succinyl-CoA. 2-Oxoglutarate + CoA + NAD+ <=> Succinyl-CoA + CO2 + NADH + H+ (R08549, EC 1.2.1.105). Catalysed by 2-oxoglutarate dehydrogenase E1 component: sucA; dihydrolipoyl dehydrogenase: lpdA; 2-oxoglutarate dehydrogenase E2 component (dihydrolipoamide succinyltransferase): odhB.
  alpha-D-Glucose 6-phosphate <=> beta-D-Fructose 6-phosphate (R02740, EC 5.3.1.9). Catalysed by glucose-6-phosphate isomerase: pgi.
  L-Serine => Ammonia + Pyruvate. L-Serine <=> Pyruvate + Ammonia (R00220, EC 4.3.1.17, 4.3.1.19). Catalysed by L-serine dehydratase: sdaA (L6Y89_12805), L6Y89_17350; threonine dehydratase: tdcB (L6Y89_19255), ilvA (L6Y89_21530).
  Ammonia => Carbamoyl phosphate. ATP + Ammonia + HCO3- <=> ADP + Carbamoyl phosphate + H2O (R00150, EC 2.7.2.2). Catalysed by carbamate kinase: arcC (L6Y89_02455), L6Y89_16695.
  Formate => CO2. Formate + NAD+ <=> H+ + CO2 + NADH (R00519, EC 1.17.1.9). Catalysed by formate dehydrogenase major subunit: fdnG (L6Y89_21950); formate dehydrogenase iron-sulfur subunit: fdxH (L6Y89_21955); formate dehydrogenase subunit gamma: fdoI (L6Y89_21960).
  D-Gluconic acid => 6-Phospho-D-gluconate. ATP + D-Gluconic acid <=> ADP + 6-Phospho-D-gluconate (R01737, EC 2.7.1.12). Catalysed by gluconokinase: gntK (L6Y89_20690).
  Formaldehyde => Formate. S-Formylglutathione + H2O <=> Formate + Glutathione (R00527, EC 3.1.2.12). Catalysed by S-formylglutathione hydrolase: fghA (L6Y89_14755).
  Formaldehyde => Formate. S-(Hydroxymethyl)glutathione + NAD+ <=> S-Formylglutathione + NADH + H+ (R06983, EC 1.1.1.284). Catalysed by S-(hydroxymethyl)glutathione dehydrogenase / alcohol dehydrogenase: L6Y89_10490.

[Modules complete in this genome]
  Serine biosynthesis, glycerate-3P => serine (M00020)
  Cysteine biosynthesis, serine => cysteine (M00021)
  Citrate cycle, first carbon oxidation, oxaloacetate => 2-oxoglutarate (M00010)
  Citrate cycle, second carbon oxidation, 2-oxoglutarate => oxaloacetate (M00011)
  Glyoxylate cycle (M00012)
  Glycolysis, core module involving three-carbon compounds (M00002)
  Pentose phosphate pathway (Pentose phosphate cycle) (M00004)
  PRPP biosynthesis, ribose-5P => PRPP (M00005)
  Pentose phosphate pathway, oxidative phase, glucose-6P => ribulose-5P (M00006)
  Glycolysis (Embden-Meyerhof pathway), glucose => pyruvate (M00001)
  Pentose phosphate pathway, non-oxidative phase, fructose-6P => ribose-5P (M00007)
  Entner-Doudoroff pathway, glucose-6P => glyceraldehyde-3P + pyruvate (M00008)
  Citrate cycle (TCA cycle, Krebs cycle) (M00009)
  Glycine cleavage system (M00621)
  Phosphate acetyltransferase-acetate kinase pathway, acetyl-CoA => acetate (M00579)
  CAM (Crassulacean acid metabolism), dark (M00168)
  Pyruvate oxidation, pyruvate => acetyl-CoA (M00307)
